reduced_model_S22 (LewisLabUCSD/iCHO3K): GLYCOSPHINGOLIPID METABOLISM
Organism: an organism or community that the file does not name
44 reactions and 60 genes.

- (galnac)1 (glcnac)1 (man)1 (ser/thr)1-Phosphate [endoplasmic reticulum] -> (galnac)1 (glcnac)1 (man)1 (ser/thr)1-Phosphate [Golgi apparatus]. pcorem3 transport, encoded by Sar1b or (Sar1a and Sec13 and Sec31a) or (Sec31b and Sec23a) or (Sec23b and Sec24c) or Sec24a or Sec24b or Sec24d.
- (galnac)1 (glcnac)1 (man)1 (ser/thr)1-Phosphate + cdp-ribitol -> rbtlpgalnmser + CDP in the Golgi apparatus. protein-O-mannose CDP-ribitoltransferase, encoded by Fktn.
- cdp-ribitol + rbtlpgalnmser -> CDP + rbtlprbtlpgalnmser in the Golgi apparatus. protein-O-mannose CDP-ribitoltransferase, encoded by LOC113837384.
- udp-d-xylose + rbtlprbtlpgalnmser -> udp c9h11n2o12p2 + xylrbtlprbtlpgalnmser in the Golgi apparatus. UDP-D-Xylose:Ribitol-5-Phosphate Beta1,4-Xylosyltransferase, encoded by Rxylt1.
- udp-n-acetyl-d-glucosamine + xylrbtlprbtlpgalnmser -> udp c9h11n2o12p2 + nxylrbtlprbtlpgalnmser in the Golgi apparatus. UDP-GlcNAc:BetaGal Beta-1,3-N-Acetylglucosaminyltransferase, encoded by B3gnt2 or B3gnt4 or B3gnt3.
- nxylrbtlprbtlpgalnmser + udp-d-xylose -> udp c9h11n2o12p2 + alpha dystroglycan in the Golgi apparatus. LARGE Xylosyl- And Glucuronyltransferase, encoded by Large1 or Large2.
- d-galactosyl-n-acylsphingosine + 3'-phosphoadenosine 5'-phosphosulfate; (2r,3s,4r,5r)-5-(6-amino-9h-purin-9-yl)-4-hydroxy-2-({[(sulfonatooxy)phosphinato]oxy}methyl)oxolan-3-yl phosphate -> H+ + sulfatide galactocerebroside + adenosine 3',5'-bismonophosphate in the lysosome. Galactosylceramide Sulfotransferase, encoded by Gal3st1.
- cmp-n-acetylneuraminate + gibberellin a1(1-) -> H+ + cmp c9h12n3o8p + gm1b in the cytosol. Beta-Galactoside Alpha-2, 3-Sialyltransferase, encoded by LOC113830741 or St3gal4 or St3gal2.
- cmp-n-acetylneuraminate + gm1b -> H+ + cmp c9h12n3o8p + n-acetylneuraminosyl-d-galactosyl-n-acetyl-d-galactosaminyl-(n-acetylneuraminosyl)-d-galactosyl-d-glucosylceramide dianion in the cytosol. HMR 0823, encoded by St6galnac5 or St6galnac4 or St6galnac6 or St6galnac3.
- h2o + gibberellin a1(1-) -> d-galactose + gibberellin a2 in the cytosol. Beta-Galactosidase, encoded by Lct or Glb1l or Glb1.
- h2o + gibberellin a2 -> n-acetyl-d-galactosamine + galactosyl glucosyl ceramide in the cytosol. Beta-N-Acetylhexosaminidase, encoded by (LOC100756663 or LOC100756951 or LOC100766960) and Hexd and Hexa.
- cmp-n-acetylneuraminate + galactosyl glucosyl ceramide -> H+ + cmp c9h12n3o8p + alpha-n-acetylneuraminosyl-(2->3)-beta-d-galactosyl-(1->4)-beta-d-glucosylceramide(1-); gm3 in the cytosol. Lactosylceramide Alpha-2, 3-Sialyltransferase, encoded by St3gal5.
- h2o + alpha-n-acetylneuraminosyl-(2->3)-beta-d-galactosyl-(1->4)-beta-d-glucosylceramide(1-); gm3 -> n-acetylneuraminate + galactosyl glucosyl ceramide in the cytosol. Exo-Alpha-Sialidase, encoded by Neu2 or Neu3 or Neu4 or Neu1.
- n-acetylneuraminate + d-galactosyl-n-acylsphingosine <-> h2o + gm4-pool in the cytosol. GapFill-R04018, encoded by Neu3 or Neu2 or Neu1 or Neu4.
- udp-n-acetyl-d-glucosamine + galactosyl glucosyl ceramide -> H+ + udp c9h11n2o12p2 + lactotriaosylceramide in the cytosol. Lactosylceramide 1, 3-N-Acetyl-Beta-D-Glucosaminyltransferase, encoded by B3gnt5.
- udpgalactose + lactotriaosylceramide -> H+ + udp c9h11n2o12p2 + paragloboside in the cytosol. HMR 0875, encoded by B4galt1 or B4galt2 or B4galt4 or B4galt3.
- udp-n-acetyl-d-glucosamine + paragloboside -> H+ + udp c9h11n2o12p2 + nlc5cer in the cytosol. N-Acetyllactosaminide Beta-1, 3-N-Acetylglucosaminyltransferase, encoded by B3gnt2 or B4gat1 or B3gnt4 or B3gnt3.
- udpgalactose + nlc5cer -> H+ + udp c9h11n2o12p2 + nLc6Cer in the cytosol. HMR 0890, encoded by B4galt1 or B4galt2 or B4galt4 or B4galt3.
- gdp-l-fucose + nLc6Cer -> H+ + gdp c10h12n5o11p2 + vi2fuc-nlc6 in the cytosol. HMR_0898, encoded by Fut1 or LOC113836307.
- udpgalactose + vi2fuc-nlc6 -> H+ + udp c9h11n2o12p2 + (gal)4 (glc)1 (glcnac)2 (lfuc)1 (cer)1 (14) in the cytosol. Fucosylgalactoside 3-Alpha-Galactosyltransferase, encoded by Abo or Abo.
- udp-n-acetyl-d-galactosamine + alpha-n-acetylneuraminosyl-(2->3)-beta-d-galactosyl-(1->4)-beta-d-glucosylceramide(1-); gm3 -> H+ + udp c9h11n2o12p2 + n-acetyl-beta-d-galactosaminyl-(1->4)-[alpha-n-acetylneuraminosyl-(2->3)]-beta-d-galactosyl-beta-d-glucosyl-(1<->1)-ceramide anion in the cytosol. (N-Acetylneuraminyl)-Galactosylglucosylceramide N-Acetylgalactosaminyltransferase, encoded by B4galnt1.
- h2o + n-acetyl-beta-d-galactosaminyl-(1->4)-[alpha-n-acetylneuraminosyl-(2->3)]-beta-d-galactosyl-beta-d-glucosyl-(1<->1)-ceramide anion -> n-acetyl-d-galactosamine + alpha-n-acetylneuraminosyl-(2->3)-beta-d-galactosyl-(1->4)-beta-d-glucosylceramide(1-); gm3 in the cytosol. Beta-N-Acetylhexosaminidase, encoded by LOC100756663 or LOC100756951 or LOC100766960 or Hexd or Hexa.
- cmp-n-acetylneuraminate + alpha-n-acetylneuraminosyl-(2->3)-beta-d-galactosyl-(1->4)-beta-d-glucosylceramide(1-); gm3 -> H+ + cmp c9h12n3o8p + gd3 in the cytosol. Alpha-N-Acetylneuraminate Alpha-2, 8-Sialyltransferase, encoded by St8sia1.
- udpgalactose + n-acetyl-beta-d-galactosaminyl-(1->4)-[alpha-n-acetylneuraminosyl-(2->3)]-beta-d-galactosyl-beta-d-glucosyl-(1<->1)-ceramide anion -> H+ + udp c9h11n2o12p2 + ganglioside gm1 in the cytosol. Ganglioside Galactosyltransferase, encoded by B3galt4 or B3galt4.
- h2o + ganglioside gm1 -> d-galactose + n-acetyl-beta-d-galactosaminyl-(1->4)-[alpha-n-acetylneuraminosyl-(2->3)]-beta-d-galactosyl-beta-d-glucosyl-(1<->1)-ceramide anion in the cytosol. Beta-Galactosidase, encoded by Lct or Glb1l or Glb1.
- cmp-n-acetylneuraminate + n-acetyl-beta-d-galactosaminyl-(1->4)-[alpha-n-acetylneuraminosyl-(2->3)]-beta-d-galactosyl-beta-d-glucosyl-(1<->1)-ceramide anion -> H+ + cmp c9h12n3o8p + gd2 in the cytosol. Alpha-N-Acetylneuraminate Alpha-2, 8-Sialyltransferase, encoded by St8sia1.
- udpgalactose + gd2 -> H+ + udp c9h11n2o12p2 + gd1b in the cytosol. Ganglioside Galactosyltransferase, encoded by B3galt4 or B3galt4.
- cmp-n-acetylneuraminate + gd1b -> H+ + cmp c9h12n3o8p + gt1b in the cytosol. Beta-Galactoside Alpha-2, 3-Sialyltransferase, encoded by LOC113830741 or St3gal4 or St3gal2.
- cmp-n-acetylneuraminate + gt1b -> H+ + cmp c9h12n3o8p + gq1b in the cytosol. HMR 0846, encoded by St8sia5.
- h2o + gq1b -> n-acetylneuraminate + gt1b in the cytosol. Exo-Alpha-Sialidase, encoded by Neu2 or Neu3 or Neu1.
- cmp-n-acetylneuraminate + ganglioside gm1 -> H+ + cmp c9h12n3o8p + n-acetylneuraminosyl-d-galactosyl-n-acetyl-d-galactosaminyl-(n-acetylneuraminosyl)-d-galactosyl-d-glucosylceramide dianion in the cytosol. Beta-Galactoside Alpha-2, 3-Sialyltransferase, encoded by LOC113830741 or St3gal4 or St3gal2.
- cmp-n-acetylneuraminate + gibberellin a2 -> H+ + cmp c9h12n3o8p + n-acetyl-beta-d-galactosaminyl-(1->4)-[alpha-n-acetylneuraminosyl-(2->3)]-beta-d-galactosyl-beta-d-glucosyl-(1<->1)-ceramide anion in the cytosol. Lactosylceramide Alpha-2, 3-Sialyltransferase, encoded by LOC113836690 or St3gal5.
- cmp-n-acetylneuraminate + gibberellin a1(1-) -> H+ + cmp c9h12n3o8p + ganglioside gm1 in the cytosol. Lactosylceramide Alpha-2, 3-Sialyltransferase, encoded by St3gal5.
- n-acylsphingosine + udpgalactose -> H+ + udp c9h11n2o12p2 + d-galactosyl-n-acylsphingosine in the cytosol. RE2677, no gene assigned.
- udpgalactose + n-acylsphingosine -> H+ + udp c9h11n2o12p2 + d-galactosyl-n-acylsphingosine in the Golgi apparatus. RE2677, encoded by LOC100757466.
- h2o + trihexosyl ceramide -> d-galactose + galactosyl glucosyl ceramide in the cytosol. Alpha-Galactosidase, encoded by Gla.
- trihexosyl ceramide + udp-n-acetyl-d-galactosamine -> H+ + udp c9h11n2o12p2 + globoside in the cytosol. Globotriaosylceramide 3-Beta-N-Acetylgalactosaminyltransferase, encoded by B3galnt1.
- h2o + globoside -> n-acetyl-d-galactosamine + trihexosyl ceramide in the cytosol. Beta-N-Acetylhexosaminidase, encoded by LOC100756663 or LOC100756951 or LOC100766960 or Hexd or Hexa.
- globoside + udp-n-acetyl-d-galactosamine -> H+ + udp c9h11n2o12p2 + n-acetyl-d-galactosaminyl-n-acetyl-d-galactosaminyl-1,3-d-galactosyl-1,4-d-galactosyl-1,4-d-glucosylceramide in the cytosol. Globoside Alpha-N-Acetylgalactosaminyltransferase, encoded by Gbgt1.
- h2o + n-acetyl-d-galactosaminyl-n-acetyl-d-galactosaminyl-1,3-d-galactosyl-1,4-d-galactosyl-1,4-d-glucosylceramide -> n-acetyl-d-galactosamine + globoside in the cytosol. Alpha-N-Acetylgalactosaminidase, encoded by Naga.
- udp-n-acetyl-d-galactosamine + trihexosyl ceramide -> H+ + udp c9h11n2o12p2 + globoside in the lysosome. Globotriaosylceramide 3-Beta-N-Acetylgalactosaminyltransferase, encoded by B3galnt1.
- h2o + globoside -> n-acetyl-d-galactosamine + trihexosyl ceramide in the lysosome. Beta-N-Acetylhexosaminidase, encoded by LOC100756663 or LOC100756951 or LOC100766960 or Hexd or Hexa.
- gm2a + n-acetyl-beta-d-galactosaminyl-(1->4)-[alpha-n-acetylneuraminosyl-(2->3)]-beta-d-galactosyl-beta-d-glucosyl-(1<->1)-ceramide anion -> gm2a:gm2-ganglioside in the lysosome. HMR 0835, encoded by Gm2a.
- h2o + gm2a:gm2-ganglioside -> gm2a + n-acetyl-d-galactosamine + alpha-n-acetylneuraminosyl-(2->3)-beta-d-galactosyl-(1->4)-beta-d-glucosylceramide(1-); gm3 in the lysosome. Beta-N-Acetylhexosaminidase, encoded by LOC100756663 or LOC100756951 or LOC100766960 or Hexd or Hexa.